Cardiolipin Biosynthesis CL(i-13:0/i-14:0/22:0/a-25:0) (SMP0391521)

Organism: Homo sapiens
Category: Metabolite Pathway / Metabolic

Summary
Cardiolipin (CL) is an important component of the inner mitochondrial membrane where it constitutes about 20% of the total lipid composition. It is essential for the optimal function of numerous enzymes that are involved in mitochondrial energy metabolism (Wikipedia). Cardiolipin biosynthesis occurs mainly in the mitochondria, but there also exists an alternative synthesis route for CDP-diacylglycerol that takes place in the endoplasmic reticulum. This second route may supplement this pathway. All membrane-localized enzymes are coloured dark green in the image. First, dihydroxyacetone phosphate (or glycerone phosphate) from glycolysis is used by the cytosolic enzyme glycerol-3-phosphate dehydrogenase [NAD(+)] to synthesize sn-glycerol 3-phosphate. Second, the mitochondrial outer membrane enzyme glycerol-3-phosphate acyltransferase esterifies an acyl-group to the sn-1 position of sn-glycerol 3-phosphate to form 1-acyl-sn-glycerol 3-phosphate (lysophosphatidic acid or LPA). Third, the enzyme 1-acyl-sn-glycerol-3-phosphate acyltransferase converts LPA into phosphatidic acid (PA or 1,2-diacyl-sn-glycerol 3-phosphate) by esterifying an acyl-group to the sn-2 position of the glycerol backbone. PA is then transferred to the inner mitochondrial membrane to continue cardiolipin synthesis. Fourth, magnesium-dependent phosphatidate cytidylyltransferase catalyzes the conversion of PA into CDP-diacylglycerol. Fifth, CDP-diacylglycerol--glycerol-3-phosphate 3-phosphatidyltransferase synthesizes phosphatidylglycerophosphate (PGP). Sixth, phosphatidylglycerophosphatase and protein-tyrosine phosphatase dephosphorylates PGP to form phosphatidylglycerol (PG). Last, cardiolipin synthase catalyzes the synthesis of cardiolipin by transferring a phosphatidyl group from a second CDP-diacylglycerol to PG. It requires a divalent metal cation cofactor.

Reactions among these elements
1. Dihydroxyacetone phosphate + NADH => Glycerol 3-phosphate + NAD; catalyst: Glycerol-3-phosphate dehydrogenase [NAD(+)], cytoplasmic (GPD1)
2. Isotridecanoyl-CoA + Glycerol 3-phosphate => Coenzyme A + LysoPA(i-13:0/0:0); catalyst: Glycerol-3-phosphate acyltransferase (GPAM)
3. LysoPA(i-13:0/0:0) + Isotetradecanoyl-CoA => PA(i-13:0/i-14:0) + Coenzyme A; catalyst: 1-Acyl-sn-glycerol-3-phosphate acyltransferase epsilon (AGPAT5)
4. Cytidine triphosphate + PA(i-13:0/i-14:0) => Pyrophosphate + CDP-DG(i-13:0/i-14:0); catalyst: Phosphatidate cytidylyltransferase 2 (CDS2)
5. CDP-DG(i-13:0/i-14:0) + Glycerol 3-phosphate => PGP(i-13:0/i-14:0) + Cytidine monophosphate; catalyst: CDP-diacylglycerol--glycerol-3-phosphate 3-phosphatidyltransferase, mitochondrial (PGS1)

Proteins
Glycerol-3-phosphate dehydrogenase [NAD(+)], cytoplasmic (GPD1, P21695); 1-Acyl-sn-glycerol-3-phosphate acyltransferase epsilon (AGPAT5, Q9NUQ2); Phosphatidate cytidylyltransferase 2 (CDS2, O95674); CDP-diacylglycerol--glycerol-3-phosphate 3-phosphatidyltransferase, mitochondrial (PGS1, Q32NB8); Phosphatidylglycerophosphatase and protein-tyrosine phosphatase 1 (PTPMT1, Q8WUK0); Cardiolipin synthase (CRLS1, Q9UJA2)

Metabolites
CDP-DG(i-13:0/i-14:0); Cytidine monophosphate; Cytidine triphosphate; Dihydroxyacetone phosphate; Glycerol 3-phosphate; Isotetradecanoyl-CoA; Isotridecanoyl-CoA; LysoPA(i-13:0/0:0); NAD; NADH; PA(i-13:0/i-14:0); PG(16:0/16:0); PGP(i-13:0/i-14:0)

References
PMID 16678169, PMID 21173190, PMID 22409430, PMID 18238778, PMID 16460752, PMID 24549054, PMID 7772607, PMID 14702039, PMID 17974005